Pflur (auz107/DS_Lab): TCA Cycle
Organism: an organism or community that the file does not name
18 reactions and 23 genes.

reaction | equation | compartment | EC | gene rule | PMID
pyruvate carboxylase | ATP + HCO3- + pyruvate → ADP + oxaloacetate + phosphate | cytoplasm | 6.4.1.1 | 1_PFLU6071 | -
citrate synthase | acetyl-CoA + oxaloacetate → citrate + coenzyme A | cytoplasm | 2.3.3.1 | 1_PFLU1815 | -
aconitate hydratase__aconitate hydrase B__aconitate hydratase 1 | citrate ⇌ cis-aconitate | cytoplasm | 4.2.1.3 | (1_PFLU4630) or (1_PFLU3489) or (1_PFLU1542) | -
aconitate hydratase__aconitate hydrase B__aconitate hydratase 1 | cis-aconitate ⇌ isocitrate | cytoplasm | 4.2.1.3 | (1_PFLU4630) or (1_PFLU3489) or (1_PFLU1542) | -
isocitrate dehydrogenase [NADP]__isocitrate dehydrogenase [NADP] | isocitrate + NADP+ → alpha-ketoglutarate + CO2 + NADPH | cytoplasm | 1.1.1.42 | (1_PFLU3809) or (1_PFLU3808) | -
2-oxoglutarate dehydrogenase complex | alpha-ketoglutarate + coenzyme A + NAD+ → CO2 + NADH + succinyl-CoA | cytoplasm | - | 1_PFLU1820 and 1_PFLU1821 and 1_PFLU1822 | -
succinyl-CoA synthetase | ATP + coenzyme A + succinate ⇌ ADP + phosphate + succinyl-CoA | cytoplasm | 6.2.1.5 | 2_PFLU1824 and 2_PFLU1823 | -
dihydrolipoyllysine-residue succinyltransferase component of 2- oxoglutarate dehydrogenase complex | dihydrolipoyltranssuccinylase N6-(dihydrolipoyl)lysine + succinyl-CoA ⇌ coenzyme A + dihydrolipoyltranssuccinylase N6-(S-succinyldihydrolipoyl)lysine | cytoplasm | 2.3.1.61 | 1_PFLU1821 | -
2-oxoglutarate dehydrogenase E1 component | alpha-ketoglutarate + dihydrolipoyltranssuccinylase N6-(lipoyl)lysine → CO2 + dihydrolipoyltranssuccinylase N6-(S-succinyldihydrolipoyl)lysine | cytoplasm | 1.2.4.2 | 1_PFLU1820 | -
isocitrate lyase | isocitrate → glyoxylate + succinate | cytoplasm | 4.1.3.1 | 1_PFLU3817 | -
malate synthase G | acetyl-CoA + glyoxylate → coenzyme A + malate | cytoplasm | 2.3.3.9 | 1_PFLU5623 | -
malate:quinone oxidoreductase__probable malate:quinone oxidoreductase | malate + ubiquinone-8 → oxaloacetate + ubiquinol-8 | cytoplasm | 1.1.99.16 | (1_PFLU1613) or (1_PFLU0904) | -
putative fumarate hydratase__fumarase C (fumarate hydratase Class II)__fumarate hydratase class II | malate ⇌ fumarate | cytoplasm | 4.2.1.2 | (1_PFLU4952) or (1_PFLU4314) or (1_PFLU0874) | -
putative citrate lyase beta subunit | citrate → acetate + oxaloacetate | cytoplasm | 4.1.3.6 | 1_PFLU3472 | -
acetate kinase B | acetate + ATP ⇌ acetylphosphate + ADP | cytoplasm | 2.7.2.1 | 1_PFLU5017 | -
phosphate acetyltransferase | acetyl-CoA + phosphate ⇌ acetylphosphate + coenzyme A | cytoplasm | 2.3.1.8 | 1_PFLU0763 | -
dihydrolipoamide dehydrogenase__dihydrolipoyl dehydrogenase | dihydrolipoate + NAD+ ⇌ lipoate + NADH | cytoplasm | 1.8.1.4 | (1_PFLU3967) or (1_PFLU1822) | -
dihydrolipoyl dehydrogenase | dihydrolipoyltranssuccinylase N6-(dihydrolipoyl)lysine + NAD+ ⇌ dihydrolipoyltranssuccinylase N6-(lipoyl)lysine + NADH | cytoplasm | 1.8.1.4 | 1_PFLU1822 | -

Genes: 1_PFLU5623, 1_PFLU1820, 1_PFLU1821, 1_PFLU1822, 1_PFLU5017, 1_PFLU6071, 1_PFLU4630, 1_PFLU3489, 1_PFLU1542, 1_PFLU3472, 1_PFLU3967, 1_PFLU3809, 1_PFLU3808, 1_PFLU3817, 1_PFLU1613, 1_PFLU0904, 1_PFLU4952, 1_PFLU4314, 1_PFLU0874, 1_PFLU1815, 1_PFLU0763, 2_PFLU1824, 2_PFLU1823